One subsystem of Path2Models BMID000000142754, a genome-scale metabolic model of Mycobacterium sp. MOTT36Y: 3 reactions and 1 gene.
The model assigns no subsystems; reactions are grouped by the KEGG pathway of their KEGG reaction, so a group may be only a fragment of its pathway. Arrows are two-way because the pipeline did not curate directions.

- FADH2 + OPC4-trans-2-enoyl-CoA ⇌ OPC4-CoA + FAD in the intracellular. R07896 (EC 1.3.3.6), encoded by W7S_09570. KEGG R07896.
- FADH2 + OPC6-trans-2-enoyl-CoA ⇌ OPC6-CoA + FAD in the intracellular. R07892 (EC 1.3.3.6), encoded by W7S_09570. KEGG R07892.
- FADH2 + OPC8-trans-2-enoyl-CoA ⇌ OPC8-CoA + FAD in the intracellular. R07888 (EC 1.3.3.6), encoded by W7S_09570. KEGG R07888.

Subsystem: alpha-Linolenic acid metabolism